Pathway: Vancomycin resistance - Shewanella sp. ANA-3
KEGG pathway shn01502
Organism: Shewanella sp. ANA-3 (Prokaryotes > Bacteria > other Gammaproteobacteria > Shewanella)
The steps and any description are KEGG's general ones. This genome's genes are matched to them by orthology.
Class: Human Diseases > Drug resistance: antimicrobial

[Genes]
  Shewana3_2307: D-alanine--D-alanine ligase [K01921; EC 6.3.2.4]
  Shewana3_0714: alanine racemase [K01775; EC 5.1.1.1]
  Shewana3_3747: UDP-N-acetylmuramoyl-tripeptide--D-alanyl-D-alanine ligase [K01929; EC 6.3.2.10]
  Shewana3_3746: Phospho-N-acetylmuramoyl-pentapeptide-transferase [K01000; EC 2.7.8.13]
  Shewana3_3743: UDP-N-acetylglucosamine--N-acetylmuramyl-(pentapeptide) pyrophosphoryl-undecaprenol N-acetylglucosamine transferase [K02563; EC 2.4.1.227]
